Path2Models BMID000000141281: Lysine degradation
Organism: Lactococcus garvieae (strain ATCC 49156 / DSM 6783 / NCIMB 13208 / YT-3)
1 reaction and 1 gene.
The model assigns no subsystems; reactions are grouped by the KEGG pathway of their KEGG reaction, so a group may be only a fragment of its pathway. Arrows are two-way because the pipeline did not curate directions.

1. Acetyl-CoA:acetyl-CoA C-acetyltransferase, EC 2.3.1.16, 2.3.1.9
   CoA + acetoacetyl-CoA(4-) ⇌ 2 acetyl-CoA(4-)  (intracellular)
   Genes: LCGT_1221